One subsystem of 1262816.0 (lanl/friendlyNets), a genome-scale metabolic model of Clostridium sp. CAG:510: 48 reactions and 34 genes.
The model file names no subsystems; reactions are grouped by the subsystem or pathway that their identifiers have in BiGG, VMH, KEGG or MetaCyc, so a group may be only a fragment of its pathway.

- ATP + CMP + H+ ⇌ ADP + CDP in the cytosol. ATP:CMP phosphotransferase (EC 2.7.4.14, 2.7.4.25), encoded by CDA69467.1 or CDA69776.1 or CDA67969.1 or CDA69453.1 or CDA68402.1.
- ATP + CDP → ADP + CTP in the cytosol. ATP:CDP phosphotransferase (EC 2.7.4.6), no gene assigned.
- trdrd + CTP → trdox + H2O + dCTP in the cytosol. 2'-Deoxyuridine 5'-triphosphate:oxydized-thioredoxin 2'-oxidoreductase (EC 1.17.4.2), encoded by CDA68875.1 or CDA67639.1.
- dCTP + Cytidine ⇌ CMP + H+ + dCDP in the cytosol. dCTP:cytidine 5'-phosphotransferase (EC 2.7.1.48), encoded by CDA69693.1.
- dCMP + ATP + H+ ⇌ dCDP + ADP in the cytosol. ATP:dCMP phosphotransferase (EC 2.7.4.14, 2.7.4.25), encoded by CDA69467.1 or CDA69776.1 or CDA67969.1 or CDA69453.1 or CDA68402.1.
- Uridine + dCTP ⇌ H+ + UMP + dCDP in the cytosol. dCTP:uridine 5'-phosphotransferase (EC 2.7.1.48), encoded by CDA69693.1.
- dATP + Uridine ⇌ dADP + H+ + UMP in the cytosol. dATP:uridine 5'-phosphotransferase (EC 2.7.1.48), encoded by CDA69693.1.
- H2O + UMP → Phosphate + Uridine in the cytosol. Uridine 5'-monophosphate phosphohydrolase (EC 3.1.3.5), encoded by CDA67983.1 or CDA69328.1 or CDA68921.1.
- Uridine + TTP → H+ + UMP + dTDP in the cytosol. dTTP:uridine 5'-phosphotransferase (EC 2.7.1.48), encoded by CDA69693.1.
- dGTP + Uridine ⇌ H+ + UMP + dGDP in the cytosol. dGTP:uridine 5'-phosphotransferase (EC 2.7.1.48), encoded by CDA69693.1.
- ATP + H+ + UMP ⇌ ADP + UDP in the cytosol. ATP:UMP phosphotransferase (EC 2.7.4.14, 2.7.4.22, 2.7.4.4), encoded by CDA69755.1.
- Uridine + dUTP ⇌ H+ + UMP + dUDP in the cytosol. dUTP:uridine 5'-phosphotransferase (EC 2.7.1.48), encoded by CDA69693.1.
- dUTP + Cytidine ⇌ dUDP + CMP + H+ in the cytosol. dUTP:cytidine 5'-phosphotransferase (EC 2.7.1.48), encoded by CDA69693.1.
- dGTP + Cytidine ⇌ CMP + H+ + dGDP in the cytosol. dGTP:cytidine 5'-phosphotransferase (EC 2.7.1.48), encoded by CDA69693.1.
- ATP + dTDP → ADP + TTP in the cytosol. ATP:dTDP phosphotransferase (EC 2.7.4.6), no gene assigned.
- TTP + Cytidine → CMP + H+ + dTDP in the cytosol. dTTP:cytidine 5'-phosphotransferase (EC 2.7.1.48), encoded by CDA69693.1.
- UTP + Uridine → UDP + H+ + UMP in the cytosol. UTP:uridine 5'-phosphotransferase (EC 2.7.1.48), encoded by CDA69693.1.
- Phosphate + Uridine ⇌ Uracil + Ribose 1-phosphate in the cytosol. Uridine:phosphate alpha-D-ribosyltransferase (EC 2.4.2.2, 2.4.2.3), encoded by CDA69413.1 or CDA68609.1.
- Uracil + PRPP → PPi + H+ + UMP in the cytosol. UMP:diphosphate phospho-alpha-D-ribosyltransferase (EC 2.4.2.9), encoded by CDA68202.1.
- Phosphate + Deoxyuridine ⇌ Uracil + deoxyribose-1-phosphate in the cytosol. deoxyuridine:orthophosphate 2-deoxy-D-ribosyltransferase (EC 2.4.2.1, 2.4.2.23, 2.4.2.3), encoded by CDA69413.1 or CDA68770.1.
- Thymidine + Phosphate ⇌ Thymine + deoxyribose-1-phosphate in the cytosol. thymidine:phosphate deoxy-alpha-D-ribosyltransferase (EC 2.4.2.2, 2.4.2.4), encoded by CDA69413.1.
- Phosphate + Cytidine ⇌ Cytosine + Ribose 1-phosphate in the cytosol. Cytidine:orthophosphate alpha-D-ribosyltransferase (EC 2.4.2.2), encoded by CDA69413.1.
- dATP + Cytidine ⇌ CMP + H+ + dADP in the cytosol. dATP:cytidine 5'-phosphotransferase (EC 2.7.1.48), encoded by CDA69693.1.
- NADPH + H+ + trdox ⇌ NADP + trdrd in the cytosol. NADPH:oxidized-thioredoxin oxidoreductase (EC 1.6.4.5, 1.8.1.9), encoded by CDA68358.1.
- UTP + trdrd → H2O + dUTP + trdox in the cytosol. 2'-Deoxyuridine 5'-triphosphate:oxydized-thioredoxin 2'-oxidoreductase (EC 1.17.4.2), encoded by CDA68875.1 or CDA67639.1.
- H2O + dUTP → PPi + 2 H+ + dUMP in the cytosol. dUTP nucleotidohydrolase (EC 3.6.1.19, 3.6.1.23), encoded by CDA68873.1.
- H2O + dUMP → Phosphate + Deoxyuridine in the cytosol. 2'-Deoxyuridine 5'-monophosphate phosphohydrolase (EC 3.1.3.5), encoded by CDA68921.1 or CDA67983.1 or CDA69328.1.
- ATP + Deoxyuridine → ADP + H+ + dUMP in the cytosol. ATP:deoxyuridine 5'-phosphotransferase (EC 2.7.1.21), no gene assigned.
- 5-10-Methylenetetrahydrofolate + dUMP → dTMP + Dihydrofolate in the cytosol. 5,10-Methylenetetrahydrofolate:dUMP C-methyltransferase (EC 2.1.1.45), encoded by CDA68531.1.
- dTMP + H2O → Phosphate + Thymidine in the cytosol. Thymidylate 5'-phosphohydrolase (EC 3.1.3.35, 3.1.3.5), encoded by CDA68921.1 or CDA67983.1 or CDA69328.1.
- ATP + H+ + dTMP → ADP + dTDP in the cytosol. ATP:dTMP phosphotransferase (EC 2.7.4.12, 2.7.4.13, 2.7.4.9), no gene assigned.
- H2O + CTP → PPi + CMP + 2 H+ in the cytosol. CTP diphosphohydrolase (diphosphate-forming) (EC 3.6.1.-, 3.6.1.65, 3.6.1.8), encoded by CDA68763.1.
- H2O + dCMP → Deoxycytidine + Phosphate in the cytosol. 2'-Deoxycytidine 5'-monophosphate phosphohydrolase (EC 3.1.3.-, 3.1.3.5), encoded by CDA68921.1 or CDA67983.1 or CDA69328.1.
- H2O + H+ + Deoxycytidine → Deoxyuridine + NH3 in the cytosol. Deoxycytidine aminohydrolase (EC 3.5.4.14, 3.5.4.5), encoded by CDA68768.1.
- H2O + H+ + dCMP → dUMP + NH3 in the cytosol. dCMP aminohydrolase (EC 3.5.4.12), encoded by CDA68201.1.
- S-Dihydroorotate + H2O ⇌ N-Carbamoyl-L-aspartate + H+ in the cytosol. (S)-Dihydroorotate amidohydrolase (EC 3.5.2.3), encoded by CDA69090.1.
- H2O + CMP → Phosphate + Cytidine in the cytosol. Cytidine-5'-monophosphate phosphohydrolase (EC 3.1.3.5, 3.1.3.91), encoded by CDA68921.1 or CDA67983.1 or CDA69328.1.
- H2O + H+ + Cytidine → NH3 + Uridine in the cytosol. Cytidine aminohydrolase (EC 3.5.4.5), encoded by CDA68768.1.
- UppppU + H2O → UTP + H+ + UMP in the cytosol. P1,P4-bis(5'-uridyl)-tetraphosphate uridylohydrolase (EC 3.6.1.17), encoded by CDA68242.1.
- H2O + UTP → PPi + 2 H+ + UMP in the cytosol. Uridine triphosphate pyrophosphohydrolase (EC 3.6.1.19, 3.6.1.8), encoded by CDA68763.1.
- H2O + ATP + L-Glutamine + UTP → ADP + Phosphate + L-Glutamate + CTP + 2 H+ in the cytosol. UTP:L-glutamine amido-ligase (ADP-forming) (EC 6.3.4.2), encoded by CDA68795.1.
- ATP + NH3 + UTP → ADP + Phosphate + CTP + 2 H+ in the cytosol. UTP:ammonia ligase(ADP-forming) (EC 6.3.4.2), encoded by CDA68795.1.
- H2O + 2 ATP + L-Glutamine + H2CO3 → 2 ADP + Phosphate + L-Glutamate + 2 H+ + Carbamoylphosphate in the cytosol. hydrogen-carbonate:L-glutamine amido-ligase (ADP-forming, carbamate-phosphorylating) (EC 6.3.5.5), encoded by CDA68725.1 and CDA68726.1.
- L-Aspartate + Carbamoylphosphate → Phosphate + H+ + N-Carbamoyl-L-aspartate in the cytosol. Carbamoyl-phosphate:L-aspartate carbamoyltransferase (EC 2.1.3.2), encoded by CDA68705.1 or CDA68706.1.
- NAD + S-Dihydroorotate ⇌ NADH + H+ + Orotate in the cytosol. (S)-dihydroorotate:NAD+ oxidoreductase (EC 1.3.1.14, 1.3.3.2), encoded by CDA68831.1 or CDA69092.1 or CDA69091.1.
- Orotate + PRPP → PPi + H+ + Orotidylic acid in the cytosol. Orotidine-5'-phosphate:diphosphate phospho-alpha-D-ribosyl-transferase (EC 2.4.2.10), encoded by CDA69206.1.
- Orotidylic acid + H+ → UMP + CO2 in the cytosol. orotidine-5'-phosphate carboxy-lyase (UMP-forming) (EC 4.1.1.23), encoded by CDA69194.1.
- ATP + UDP → ADP + UTP in the cytosol. ATP:UDP phosphotransferase (EC 2.7.4.6), no gene assigned.

Subsystem: Pyrimidine metabolism